One subsystem of iCW773 (HanhanXioyoge/ECOMAP), a genome-scale metabolic model of Corynebacterium glutamicum ATCC 13032: 21 reactions and 21 genes.

1. 3-deoxy-D-arabino-heptulosonate 7-phosphate synthetase, EC 2.5.1.54
   D-Erythrose 4-phosphate + H2O + Phosphoenolpyruvate -> Phosphate + 2-Dehydro-3-deoxy-D-arabino-heptonate 7-phosphate  (cytosol)
   Genes: cg1129 and cg2391

2. 3-dehydroquinate synthase, EC 4.2.3.4
   2-Dehydro-3-deoxy-D-arabino-heptonate 7-phosphate -> Phosphate + 3-Dehydroquinate  (cytosol)
   Genes: cg1827

3. 3-dehydroquinate dehydratase, irreversible, EC 4.2.1.10
   3-Dehydroquinate -> H2O + 3-Dehydroshikimate  (cytosol)
   Genes: cg0503

4. Shikimate dehydrogenase, EC 1.1.1.25, 1.1.1.282
   H+ + NADPH + 3-Dehydroshikimate <-> NADP+ + Shikimate  (cytosol)
   Genes: cg1283 and cg0504 and cg1835

5. Shikimate kinase, EC 2.7.1.71
   ATP + Shikimate -> H+ + ADP + Shikimate 5-phosphate  (cytosol)
   Genes: cg1828

6. 3-phosphoshikimate 1-carboxyvinyltransferase, EC 2.5.1.19
   Phosphoenolpyruvate + Shikimate 5-phosphate <-> Phosphate + 5-O-(1-Carboxyvinyl)-3-phosphoshikimate  (cytosol)
   Genes: cg0873

7. Chorismate synthase, EC 4.2.3.5
   5-O-(1-Carboxyvinyl)-3-phosphoshikimate -> chorismate + Phosphate  (cytosol)
   Genes: cg1829

8. Anthranilate synthase, EC 4.1.3.27
   chorismate + L-Glutamine -> H+ + L-Glutamate + Pyruvate + Anthranilate  (cytosol)
   Genes: cg3359 and cg3360

9. Anthranilate phosphoribosyltransferase, EC 2.4.2.18
   5-Phospho-alpha-D-ribose 1-diphosphate + Anthranilate -> Diphosphate + N-(5-Phospho-D-ribosyl)anthranilate  (cytosol)
   Genes: cg3361

10. Phosphoribosylanthranilate isomerase (irreversible), EC 5.3.1.24, 4.1.1.48
   N-(5-Phospho-D-ribosyl)anthranilate -> 1-(2-Carboxyphenylamino)-1-deoxy-D-ribulose 5-phosphate  (cytosol)
   Genes: cg3362

11. Indole-3-glycerol-phosphate synthase, EC 4.1.1.48
   H+ + 1-(2-Carboxyphenylamino)-1-deoxy-D-ribulose 5-phosphate -> H2O + CO2 + C'-(3-Indolyl)-glycerol 3-phosphate  (cytosol)
   Genes: cg3362

12. Tryptophan synthase (indoleglycerol phosphate), EC 4.2.1.20
   C'-(3-Indolyl)-glycerol 3-phosphate + L-Serine -> Glyceraldehyde 3-phosphate + H2O + L-Tryptophan  (cytosol)
   Genes: cg3363 and cg3364

13. Tryptophan synthase (indoleglycerol phosphate), EC 4.1.2.8, 4.2.1.20
   C'-(3-Indolyl)-glycerol 3-phosphate -> Glyceraldehyde 3-phosphate + Indole  (cytosol)
   Genes: cg3363 and cg3364

14. Tryptophan synthase (indole), EC 4.2.1.122, 4.2.1.20
   L-Serine + Indole -> H2O + L-Tryptophan  (cytosol)
   Genes: cg3363 and cg3364

15. INPSHE, EC 4.1.1.48
   1-(2-Carboxyphenylamino)-1-deoxy-D-ribulose 5-phosphate -> C'-(3-Indolyl)-glycerol 3-phosphate + CO2 + H2O  (cytosol)
   Genes: cg3362

16. Phenylalanine transaminase, EC 2.6.1.1, 2.6.1.5, 2.6.1.57, 2.6.1.9
   L-Glutamate + Phenylpyruvate <-> 2-Oxoglutarate + L-Phenylalanine  (cytosol)
   Genes: cg0267 or cg2304

17. Tyrosine transaminase, EC 2.6.1.1, 2.6.1.5, 2.6.1.57, 2.6.1.9
   L-Glutamate + 3-(4-Hydroxyphenyl)pyruvate <-> 2-Oxoglutarate + L-Tyrosine  (cytosol)
   Genes: cg0267 or cg2304

18. Chorismate mutase, EC 5.4.99.5
   chorismate -> Prephenate  (cytosol)
   Genes: cg0975

19. Prephenate dehydrogenase, EC 1.3.1.12
   NAD+ + Prephenate -> NADH + 3-(4-Hydroxyphenyl)pyruvate + CO2  (cytosol)
   Genes: cg0279

20. Prephenate dehydratase, EC 4.2.1.51, 4.2.1.91
   H+ + Prephenate -> Phenylpyruvate + H2O + CO2  (cytosol)
   Genes: cg3207

21. TYRRRpp
   ATP [cytosol] + H2O [cytosol] + L-Tyrosine [extracellular space] -> H+ [cytosol] + ADP [cytosol] + L-Tyrosine [cytosol] + Phosphate [cytosol]

Genes: cg3361, cg3359, cg3360, cg0975, cg1829, cg1129, cg2391, cg1827, cg0503, cg3362, cg0267, cg2304, cg0279, cg3207, cg0873, cg1283, cg0504, cg1835, cg1828, cg3363, cg3364

Subsystem: Tyrosine, Tryptophan, and Phenylalanine Metabolism